Butanoate metabolism in an organism or community that the file does not name
Subsystem of SRR9275310.asm1 (Gibbons-Lab/2021_microbiome_course_data), a genome-scale metabolic model of an organism or community that the file does not name. It holds 17 reactions and 17 genes.
The model file names no subsystems; reactions are grouped by the subsystem or pathway that their identifiers have in BiGG, VMH, KEGG or MetaCyc, so a group may be only a fragment of its pathway.

reaction | equation | compartment | EC | gene rule | PMID
AAAN | Acetaldehyde + Acetyl-CoA + H+ + Nicotinamide adenine dinucleotide - reduced <-> S-acetoin + Coenzyme A + Nicotinamide adenine dinucleotide | cytosol | - | k141_1949_10 and k141_1949_13 | -
ALCD4y: Alcohol dehydrogenase (butanol) NADP depnedent | Butanol + Nicotinamide adenine dinucleotide phosphate -> Butanal + H+ + Nicotinamide adenine dinucleotide phosphate - reduced | cytosol | 1.1.1.-, 1.1.1.1, 1.1.1.188, 1.1.1.2, 1.1.1.21 | k141_753_46 | -
BTS: Butanol synthase | Butanal + H+ + Nicotinamide adenine dinucleotide - reduced <-> 1-Butanol + Nicotinamide adenine dinucleotide | cytosol | 1.1.1.- | k141_1103_121 or k141_753_46 or k141_891_51 | -
BTS_nadph: Butanol synthase (NADPH) | Butanal + H+ + Nicotinamide adenine dinucleotide phosphate - reduced -> 1-Butanol + Nicotinamide adenine dinucleotide phosphate | cytosol | 1.1.1.-, 1.1.1.1, 1.1.1.188, 1.1.1.2, 1.1.1.21 | k141_753_46 | -
BDH: 3-HYDROXYBUTYRATE-DEHYDROGENASE-RXN | (R)-3-Hydroxybutanoate + Nicotinamide adenine dinucleotide <-> Acetoacetate + H+ + Nicotinamide adenine dinucleotide - reduced | cytosol | 1.1.1.30 | k141_160_183 or k141_573_23 | -
BTDD_RR: R R  butanediol dehydrogenase | R R 2 3 Butanediol + Nicotinamide adenine dinucleotide <-> R Acetoin + H+ + Nicotinamide adenine dinucleotide - reduced | cytosol | 1.1.1.4 | k141_371_14 or k141_573_23 or k141_58_129 or k141_610_12 | -
ACTD: Acetoin dehydrogenase | R Acetoin + Nicotinamide adenine dinucleotide -> Diacetyl + H+ + Nicotinamide adenine dinucleotide - reduced | cytosol | 1.1.1.303 | k141_573_23 | -
ACTD_1 | Diacetyl + Nicotinamide adenine dinucleotide - reduced + H+ -> R Acetoin + Nicotinamide adenine dinucleotide | cytosol | - | k141_753_32 | -
ACTDa: Acetoin dehydrogenase | R Acetoin + Nicotinamide adenine dinucleotide phosphate -> Diacetyl + H+ + Nicotinamide adenine dinucleotide phosphate - reduced | cytosol | - | k141_573_23 | -
SAOR | Diacetyl + Nicotinamide adenine dinucleotide - reduced + H+ -> S-acetoin + Nicotinamide adenine dinucleotide | cytosol | - | k141_753_32 | -
BUTKr: Butyrate kinase | ATP + Butyrate (n-C4:0) <-> ADP + Butanoyl phosphate | cytosol | 2.7.2.7 | k141_868_41 | -
PBUTT: Phosphate butyryltransferase | Butanoyl-CoA + Phosphate <-> Butanoyl phosphate + Coenzyme A | cytosol | 2.3.1.19 | k141_58_190 or k141_868_40 | -
HCO3E: HCO3 equilibration reaction | CO2 + H2O <-> H+ + Bicarbonate | cytosol | 4.2.1.1 | k141_1131_16 or k141_160_235 (can also be spontaneous) | -
T2ECR | Crotonoyl-CoA + H+ + Nicotinamide adenine dinucleotide phosphate - reduced -> Butanoyl-CoA + Nicotinamide adenine dinucleotide phosphate | cytosol | - | k141_1938_21 | -
BNOCA | Butanoyl-CoA + H+ + Nicotinamide adenine dinucleotide phosphate - reduced -> Butanal + Coenzyme A + Nicotinamide adenine dinucleotide phosphate | cytosol | - | k141_753_46 | -
BTCOARx: Butyryl-coA reductase (NADH) | Butanoyl-CoA + H+ + Nicotinamide adenine dinucleotide - reduced -> Butanal + Coenzyme A + Nicotinamide adenine dinucleotide | cytosol | 1.2.1.10, 1.2.1.57, 1.2.1.87 | k141_753_46 | -
VACOAI_2 | 4 H+ + Vinylacetyl-CoA <-> Crotonyl-CoA | cytosol | - | - | -

Genes: k141_1949_10, k141_1949_13, k141_573_23, k141_753_32, k141_753_46, k141_160_183, k141_371_14, k141_58_129, k141_610_12, k141_1103_121, k141_891_51, k141_868_41, k141_1131_16, k141_160_235, k141_58_190, k141_868_40, k141_1938_21